One subsystem of 1768.39 (emmamglass/ProbioticsAndWomensHealth), a genome-scale metabolic model of Mycobacterium kansasii: 6 reactions and 2 genes.
The model file names no subsystems; reactions are grouped by the subsystem or pathway that their identifiers have in BiGG, VMH, KEGG or MetaCyc, so a group may be only a fragment of its pathway.
The model names genes by KEGG entries, such as mkn:MKAN_23620. These are probably homologs, not this organism's own genes.

1. 2-(2'-methylthio)ethylmalate hydroxymutase, EC 5.4.4.-
   2-(2'-Methylthio)ethylmalate <-> 3-(2'-Methylthio)ethylmalate  (cytosol)
   Genes: mkn:MKAN_23620 or mkn:MKAN_05285

2. 2-(3'-methylthio)heptylmalate hydroxymutase, EC 5.4.4.-
   2-(7'-Methylthio)heptylmalate <-> 3-(7'-Methylthio)heptylmalate  (cytosol)
   Genes: mkn:MKAN_23620 or mkn:MKAN_05285

3. 2-(3'-methylthio)butylmalate hydroxymutase, EC 5.4.4.-
   2-(4'-Methylthio)butylmalate <-> 3-(4'-Methylthio)butylmalate  (cytosol)
   Genes: mkn:MKAN_23620 or mkn:MKAN_05285

4. 2-(3'-methylthio)pentylmalate hydroxymutase, EC 5.4.4.-
   2-(5'-Methylthio)pentylmalate <-> 3-(5'-Methylthio)pentylmalate  (cytosol)
   Genes: mkn:MKAN_23620 or mkn:MKAN_05285

5. 2-(3'-methylthio)hexylmalate hydroxymutase, EC 5.4.4.-
   2-(6'-Methylthio)hexylmalate <-> 3-(6'-Methylthio)hexylmalate  (cytosol)
   Genes: mkn:MKAN_23620 or mkn:MKAN_05285

6. 2-(3'-methylthio)propylmalate hydroxymutase, EC 5.4.4.-
   2-(3'-Methylthio)propylmalate <-> 3-(3'-Methylthio)propylmalate  (cytosol)
   Genes: mkn:MKAN_23620 or mkn:MKAN_05285

Genes: mkn:MKAN_23620, mkn:MKAN_05285

Subsystem: Glucosinolate biosynthesis